Starch and sucrose metabolism in an organism or community that the file does not name
Subsystem of SRR9205933.asm1 (Gibbons-Lab/2021_microbiome_course_data), a genome-scale metabolic model of an organism or community that the file does not name. It holds 9 reactions and 6 genes.
The model file names no subsystems; reactions are grouped by the subsystem or pathway that their identifiers have in BiGG, VMH, KEGG or MetaCyc, so a group may be only a fragment of its pathway.

reaction | equation | compartment | EC | gene rule | PMID
BGLA: Beta-glucosidase | Cellobiose + H2O ⇌ 2 D-Glucose | cytosol | 3.2.1.21, 3.2.1.74 | k141_13_271 or k141_72_62 | -
MAL6PG: Maltose 6  phosphate glucosidase | H2O + Maltose 6'-phosphate ⇌ D-Glucose 6-phosphate + D-Glucose | cytosol | 3.2.1.122 | - | -
BGLK: Beta-glucoside kinase | ATP + Cellobiose + H2O → ADP + D-Glucose 6-phosphate + D-Glucose + H+ | cytosol | - | k141_5_5 | -
MAK: RXN-12960 | ATP + Maltose ⇌ ADP + H+ + Alpha-maltose 1-phosphate | cytosol | - | k141_73_103 | -
MALTT: Maltosyltransferase  4 units specific | 2 Alpha-maltose 1-phosphate → Glycogen 4 units linear glucan + 2 Phosphate | cytosol | - | - | -
GLCP3: Glycogen phosphorylase  4 units | Glycogen 4 units linear glucan + 4 Phosphate → 4 D-Glucose 1-phosphate | cytosol | - | - | -
MALT: Alpha glucosidase | H2O + Maltose → 2 D-Glucose | cytosol | 3.2.1.20 | k141_73_103 | -
MPL: Maltose phosphorylase | Maltose + Phosphate → Beta D Glucose 1 phosphate + D-Glucose | cytosol | 2.4.1.8 | k141_9_38 | -
PGMT_2 | Beta D Glucose 1 phosphate → D-Glucose 6-phosphate | cytosol | - | k141_69_30 | -